Peptidoglycan biosynthesis in Listeria monocytogenes 07PF0776
Subsystem of Path2Models BMID000000142608, a genome-scale metabolic model of Listeria monocytogenes 07PF0776. It holds 13 reactions and 10 genes.
The model assigns no subsystems; reactions are grouped by the KEGG pathway of their KEGG reaction, so a group may be only a fragment of its pathway. Arrows are two-way because the pipeline did not curate directions.

1. UDP-N-acetylmuramoyl-L-alanyl-D-glutamyl-meso-2,6-diaminoheptanedioate:D-alanyl-D-alanine ligase(ADP-forming) (MNXR5251_i), EC 6.3.2.10, 6.3.2.15
   H(+) + UDP-N-acetylmuramoyl-L-alanyl-D-glutamyl-6-carboxy-L-lysyl-D-alanyl-D-alanine + ADP + phosphate <-> UDP-N-acetylmuramoyl-L-alanyl-D-gamma-glutamyl-meso-2,6-diaminoheptanedioate(4-) + ATP + D-alanyl-D-alanine  (intracellular)
   Genes: MUO_04540
   KEGG R04617

2. D-alanine:D-alanine ligase (ADP-forming) (MNXR614_i), EC 6.3.2.4
   H(+) + D-alanyl-D-alanine + ADP + phosphate <-> 2 D-alanine zwitterion + ATP  (intracellular)
   Genes: MUO_04535
   KEGG R01150

3. UDP-N-acetylmuramoyl-L-alanyl-D-glutamyl-L-lysine:alanyl-D-alanine ligase (ADP-forming) (MNXR56012_i), EC 6.3.2.10
   H(+) + ADP + UDP-N-acetyl-alpha-D-muramoyl-L-alanyl-gamma-D-glutamyl-L-lysyl-D-alanyl-D-alanine + phosphate <-> ATP + D-alanyl-D-alanine + UDP-N-acetylmuramoyl-L-alanyl-D-gamma-glutamyl-L-lysine(3-)  (intracellular)
   Genes: MUO_04540
   KEGG R04573

4. UDP-N-acetylmuramoyl-L-alanyl-D-glutamate:(L)-meso-2,6-diaminoheptanedioate gamma-ligase (ADP-forming) (MNXR5186_i), EC 6.3.2.13
   H(+) + UDP-N-acetylmuramoyl-L-alanyl-D-gamma-glutamyl-meso-2,6-diaminoheptanedioate(4-) + ADP + phosphate <-> ATP + meso-2,6-diaminopimelic acid dizwitterion + UDP-N-acetylmuramoyl-L-alanyl-D-glutamate(4-)  (intracellular)
   Genes: MUO_10460
   KEGG R02788

5. UDP-N-acetylmuramoyl-L-alanine:D-glutamate ligase(ADP-forming) (MNXR5205_i), EC 6.3.2.9
   H(+) + ADP + phosphate + UDP-N-acetylmuramoyl-L-alanyl-D-glutamate(4-) <-> UDP-N-acetylmuramoyl-L-alaninate(3-) + ATP + D-glutamate  (intracellular)
   Genes: MUO_10450
   KEGG R02783

6. UDP-N-acetylmuramate:L-alanine ligase (ADP-forming) (MNXR55986_i), EC 6.3.2.8
   H(+) + UDP-N-acetylmuramoyl-L-alaninate(3-) + ADP + phosphate <-> ATP + L-alanine zwitterion + UDP-N-acetyl-alpha-D-muramate  (intracellular)
   Genes: MUO_08250
   KEGG R03193

7. UDP-N-acetylmuramate:NADP+ oxidoreductase (MNXR56251_i), EC 1.1.1.158
   H(+) + NADH(2-) + UDP-N-acetyl-3-O-(1-carboxylatovinyl)-alpha-D-glucosamine <-> UDP-N-acetyl-alpha-D-muramate + NAD(+)  (intracellular)
   Genes: MUO_07325
   KEGG R03191

8. UDP-N-acetylmuramate:NADP+ oxidoreductase (MNXR55988_i), EC 1.1.1.158
   H(+) + UDP-N-acetyl-3-O-(1-carboxylatovinyl)-alpha-D-glucosamine + NADPH <-> NADP(+) + UDP-N-acetyl-alpha-D-muramate  (intracellular)
   Genes: MUO_07325
   KEGG R03192

9. UDP-N-acetyl-D-glucosamine:N-acetyl-alpha-D-muramyl(oyl-L-Ala-gamma-D-Glu-L-Lys-D-Ala-D-Ala)-diphosphoundecaprenol 4-beta-N-acetylglucosaminlytransferase (MNXR55984_i), EC 2.4.1.227
   H(+) + undecaprenyldiphosphonato-N-acetyl-(N-acetylglucosaminyl)muramoyl-L-alanyl-gamma-D-glutamyl-L-lysyl-D-alanyl-D-alanine + UDP <-> undecaprenyldiphosphonato-N-acetylmuramoyl-L-alanyl-D-gamma-glutamyl-L-lysyl-D-alanyl-D-alanine + UDP-N-acetyl-alpha-D-glucosamine(2-)  (intracellular)
   Genes: MUO_10445
   KEGG R05662, R06173

10. UDPMurAc(oyl-L-Ala-D-gamma-Glu-L-Lys-D-Ala-D-Ala):undecaprenyl-phosphate phospho-N-acetylmuramoyl-pentapeptide-transferase (MNXR59903_i), EC 2.7.8.13
   undecaprenyldiphosphonato-N-acetylmuramoyl-L-alanyl-D-gamma-glutamyl-L-lysyl-D-alanyl-D-alanine + UMP(2-) <-> UDP-N-acetyl-alpha-D-muramoyl-L-alanyl-gamma-D-glutamyl-L-lysyl-D-alanyl-D-alanine + ditrans,octacis-undecaprenyl phosphate  (intracellular)
   Genes: MUO_10455
   KEGG R05629

11. UDP-N-acetylmuramoyl-L-alanyl-gamma-D-glutamyl-meso-2,6-diaminopimeloyl-D-alanyl-D-alanine:undecaprenyl-phosphate phospho-N-acetylmuramoyl-pentapeptide-transferase (MNXR36199_i), EC 2.7.8.13
   UDP-N-acetylmuramoyl-L-alanyl-D-glutamyl-6-carboxy-L-lysyl-D-alanyl-D-alanine + ditrans,octacis-undecaprenyl phosphate <-> N-acetylmuramoyl-L-alanyl-D-glutamyl-meso-2,6-diaminopimelyl-D-alanyl-D-alanine-diphosphoundecaprenol + UMP(2-)  (intracellular)
   Genes: MUO_10455
   KEGG R05630

12. UDP-N-acetyl-D-glucosamine:undecaprenyl-diphospho-N-acetylmuramoyl-L-alanyl-gamma-D-glutamyl-meso-2,6-diaminopimeloyl-D-alanyl-D-alanine 4-beta-N-acetylglucosaminlytransferase (MNXR55985_i), EC 2.4.1.227
   H(+) + N-acetylmuramoyl-L-alanyl-D-glutamyl-meso-2,6-diaminopimelyl-D-alanyl-D-alanine-diphosphoundecaprenyl-N-acetylglucosamine + UDP <-> N-acetylmuramoyl-L-alanyl-D-glutamyl-meso-2,6-diaminopimelyl-D-alanyl-D-alanine-diphosphoundecaprenol + UDP-N-acetyl-alpha-D-glucosamine(2-)  (intracellular)
   Genes: MUO_10445
   KEGG R05032, R06174

13. Phosphoenolpyruvate:UDP-N-acetyl-D-glucosamine 1-carboxyvinyl-transferase (MNXR55980_i), EC 2.5.1.7
   UDP-N-acetyl-alpha-D-glucosamine(2-) + phosphoenolpyruvate <-> UDP-N-acetyl-3-O-(1-carboxylatovinyl)-alpha-D-glucosamine + phosphate  (intracellular)
   Genes: MUO_12615 or MUO_12740
   KEGG R00660